SRR9275498.asm1 (Gibbons-Lab/2021_microbiome_course_data): Folate Metabolism
Organism: an organism or community that the file does not name
13 reactions and 13 genes.
The model file names no subsystems; reactions are grouped by the subsystem or pathway that their identifiers have in BiGG, VMH, KEGG or MetaCyc, so a group may be only a fragment of its pathway.

1. Folate reductase, EC 1.5.1.3
   Folate + Nicotinamide adenine dinucleotide phosphate - reduced + H+ → 7,8-Dihydrofolate + Nicotinamide adenine dinucleotide phosphate  (cytosol)
   Genes: k141_73_290
   Rhea 31103, 31104; KEGG R02236; MetaNetX MNXR97400

2. Formate-tetrahydrofolate ligase, EC 6.3.4.3
   ATP + Formate + 5,6,7,8-Tetrahydrofolate → 10-Formyltetrahydrofolate + ADP + Phosphate  (cytosol)
   Genes: k141_71_71 or k141_77_20
   Rhea 20221, 20222; KEGG R00943; MetaNetX MNXR99672

3. Methenyltetrahydrofolate cyclohydrolase, EC 1.5.1.15, 3.5.4.9
   H2O + 5,10-Methenyltetrahydrofolate ⇌ 10-Formyltetrahydrofolate + H+  (cytosol)
   Genes: k141_71_71 or k141_77_20
   Rhea 23700, 23701; KEGG R01655; MetaNetX MNXR101748

4. Glycolaldehyde dehydrogenase, EC 1.2.1.21
   Glycolaldehyde + H2O + Nicotinamide adenine dinucleotide → Glycolate + 2 H+ + Nicotinamide adenine dinucleotide - reduced  (cytosol)
   Genes: k141_77_149
   Rhea 20001, 20002; KEGG R01333; MetaNetX MNXR100060

5. Glycine Cleavage System, EC 1.4.4.2, 1.8.1.4, 2.1.2.10
   Glycine + Nicotinamide adenine dinucleotide + 5,6,7,8-Tetrahydrofolate → CO2 + 5,10-Methylenetetrahydrofolate + Nicotinamide adenine dinucleotide - reduced + Ammonium  (cytosol)
   Genes: k141_77_100 or (k141_14_18 and k141_66_96) or (k141_14_18 and k141_77_100)
   Rhea 27758, 27759; KEGG R01221; MetaNetX MNXR100330

6. Methylenetetrahydrofolate dehydrogenase (NADP), EC 1.5.1.5
   5,10-Methylenetetrahydrofolate + Nicotinamide adenine dinucleotide phosphate ⇌ 5,10-Methenyltetrahydrofolate + Nicotinamide adenine dinucleotide phosphate - reduced  (cytosol)
   Genes: k141_71_71 or k141_77_20
   Rhea 22812, 22813; KEGG R01220; MetaNetX MNXR101749

7. Methenyltetrahydrofolate cyclohydrolase, EC 1.5.1.15, 3.5.4.9
   H2O + 5,10-Methenyltetrahydrofolate → 10-Formyltetrahydrofolate + H+  (cytosol)
   Genes: k141_77_20
   Rhea 23700, 23701; KEGG R01655; MetaNetX MNXR101748

8. Tetrahydrofolate aminomethyltransferase, EC 2.1.2.10
   H2O + 5,10-Methenyltetrahydrofolate → 5-Formyltetrahydrofolate + H+  (cytosol)
   Genes: k141_77_59
   Rhea 34767, 34768; KEGG R02300; MetaNetX MNXR99614

9. 5 formethyltetrahydrofolate cyclo ligase, EC 6.3.3.2
   5-Formyltetrahydrofolate + ATP → ADP + 5,10-Methenyltetrahydrofolate + Phosphate  (cytosol)
   Genes: k141_66_17
   Rhea 10488, 10489; KEGG R02301; MetaNetX MNXR99668

10. Methylenetetrahydrofolate dehydrogenase  NAD, EC 1.5.1.15
   5,10-Methylenetetrahydrofolate + Nicotinamide adenine dinucleotide → 5,10-Methenyltetrahydrofolate + Nicotinamide adenine dinucleotide - reduced  (cytosol)
   Genes: k141_77_20
   Rhea 22892, 22893; KEGG R01218; MetaNetX MNXR101750

11. 5 10 methylenetetrahydrofolatereductase  NADPH, EC 1.5.1.20
   2 H+ + 5,10-Methylenetetrahydrofolate + Nicotinamide adenine dinucleotide phosphate - reduced → 5-Methyltetrahydrofolate + Nicotinamide adenine dinucleotide phosphate  (cytosol)
   Genes: k141_6_45
   Rhea 19817, 19818; KEGG R01224; MetaNetX MNXR101752

12. 2-amino-4-hydroxy-6-hydroxymethyldihydropteridine diphosphokinase
   2 Amino 4 hydroxy 6 hydroxymethyl 7 8 dihydropteridine + ATP → 2 Amino 4 hydroxy 6 hydroxymethyl 7 8 dihydropteridine diphosphate + AMP + H+  (cytosol)
   Genes: k141_73_270 or k141_73_271 or k141_73_272
   MetaNetX MNXR138523

13. Dihydropteroate synthase, EC 2.5.1.15
   2 Amino 4 hydroxy 6 hydroxymethyl 7 8 dihydropteridine diphosphate + 4-Aminobenzoate → Dihydropteroate + Diphosphate  (cytosol)
   Genes: k141_73_271
   MetaNetX MNXR143108

Genes: k141_73_271, k141_73_290, k141_66_17, k141_71_71, k141_77_20, k141_77_149, k141_77_100, k141_14_18, k141_66_96, k141_73_270, k141_73_272, k141_6_45, k141_77_59